One subsystem of Path2Models BMID000000142571, a genome-scale metabolic model of Chlamydia trachomatis F/SotonF3: 1 reaction and 2 genes.
The model assigns no subsystems; reactions are grouped by the KEGG pathway of their KEGG reaction, so a group may be only a fragment of its pathway. Arrows are two-way because the pipeline did not curate directions.

reaction | equation | compartment | EC | gene rule | PMID
D-Ribulose-5-phosphate 3-epimerase | D-xylulose 5-phosphate(2-) ⇌ D-ribulose 5-phosphate(2-) | intracellular | 5.1.3.1 | SOTONF3_00123 or MetaCyc_GJU4_125_MONOMER | -

Subsystem: Pentose and glucuronate interconversions